Microbial metabolism in diverse environments - Arcobacter acticola (part 1 of 2)
KEGG pathway paco01120
Organism: Arcobacter acticola (Prokaryotes > Bacteria > Campylobacterota > Arcobacter)
The steps and any description are KEGG's general ones. This genome's genes are matched to them by orthology.
Class: Pathway map

[Pentose phosphate pathway, non-oxidative phase, fructose-6P => ribose-5P (module M00007, complete in this genome)]
1) D-Fructose 6-phosphate + D-Glyceraldehyde 3-phosphate <=> D-Erythrose 4-phosphate + D-Xylulose 5-phosphate (R01067, EC 2.2.1.1). Catalysed by transketolase: tkt (AACT_0349).
2) D-Erythrose 4-phosphate + D-Fructose 6-phosphate <=> Sedoheptulose 7-phosphate + D-Glyceraldehyde 3-phosphate. Sedoheptulose 7-phosphate + D-Glyceraldehyde 3-phosphate <=> D-Erythrose 4-phosphate + D-Fructose 6-phosphate (R08575, EC 2.2.1.2). Catalysed by transaldolase: tal (AACT_0400).
3) Sedoheptulose 7-phosphate + D-Glyceraldehyde 3-phosphate <=> D-Ribose 5-phosphate + D-Xylulose 5-phosphate (R01641, EC 2.2.1.1). Catalysed by transketolase: tkt.
4) D-Xylulose 5-phosphate <=> D-Ribulose 5-phosphate. D-Ribulose 5-phosphate <=> D-Xylulose 5-phosphate (R01529, EC 5.1.3.1). Catalysed by ribulose-phosphate 3-epimerase: rpe (AACT_1112).
5) D-Ribulose 5-phosphate <=> D-Ribose 5-phosphate. D-Ribose 5-phosphate <=> D-Ribulose 5-phosphate (R01056, EC 5.3.1.6). Catalysed by ribose 5-phosphate isomerase B: rpiB (AACT_0908).

[Denitrification, nitrate => nitrogen (module M00529, complete in this genome)]
1) Nitrate <=> Nitrite. Nitrite + Acceptor + H2O <=> Nitrate + Reduced acceptor (R00798, EC 1.7.99.-). Catalysed by nitrate reductase (cytochrome): napA (AACT_0543); nitrate reductase (cytochrome), electron transfer subunit: napB (AACT_0540).
* Alternative to step 1: Nitrate => Nitrite. 2 Ferrocytochrome + Nitrate <=> 2 Ferricytochrome + Nitrite + H2O (R03071, EC 1.9.6.1). Catalysed by nitrate reductase (cytochrome): napA.
2) Nitrite <=> Nitric oxide. Nitric oxide + H2O + Ferricytochrome c <=> Nitrite + Ferrocytochrome c + H+ (R00783, EC 1.7.2.1). Catalysed by nitrite reductase (NO-forming) / hydroxylamine reductase: AACT_0557. Alternatively: Nitric oxide + H2O + Oxidized azurin <=> Nitrite + Reduced azurin + H+ (R00785, EC 1.7.2.1). Catalysed by nitrite reductase (NO-forming) / hydroxylamine reductase: AACT_0557.
3) Nitric oxide <=> Nitrous oxide. 2 Nitric oxide + 2 Ferrocytochrome c + 2 H+ <=> Nitrous oxide + 2 Ferricytochrome c + H2O (R00294, EC 1.7.2.5). Catalysed by nitric oxide reductase subunit C: AACT_0560; nitric oxide reductase subunit B: AACT_0559.
4) Nitrous oxide <=> Nitrogen. Nitrogen + 2 Ferricytochrome c + H2O <=> Nitrous oxide + 2 Ferrocytochrome c + 2 H+ (R02804, EC 1.7.2.4). Catalysed by nitrous-oxide reductase: nosZ (AACT_2168).

[Entner-Doudoroff pathway, glucose-6P => glyceraldehyde-3P + pyruvate (module M00008, complete in this genome)]
1) beta-D-Glucose 6-phosphate <=> D-Glucono-1,5-lactone 6-phosphate. beta-D-Glucose 6-phosphate + NADP+ <=> D-Glucono-1,5-lactone 6-phosphate + NADPH + H+ (R02736, EC 1.1.1.363, 1.1.1.49). Catalysed by glucose-6-phosphate 1-dehydrogenase: zwf (AACT_1910).
2) D-Glucono-1,5-lactone 6-phosphate <=> 6-Phospho-D-gluconate. D-Glucono-1,5-lactone 6-phosphate + H2O <=> 6-Phospho-D-gluconate (R02035, EC 3.1.1.31). Catalysed by 6-phosphogluconolactonase: pgl1 (AACT_0290), pgl2 (AACT_1909).
3) 6-Phospho-D-gluconate <=> 2-Dehydro-3-deoxy-6-phospho-D-gluconate. 6-Phospho-D-gluconate <=> 2-Dehydro-3-deoxy-6-phospho-D-gluconate + H2O (R02036, EC 4.2.1.12). Catalysed by phosphogluconate dehydratase: edd1 (AACT_0289), edd2 (AACT_1908).
4) 2-Dehydro-3-deoxy-6-phospho-D-gluconate <=> D-Glyceraldehyde 3-phosphate + Pyruvate (R05605, EC 4.1.2.14). Catalysed by 2-dehydro-3-deoxyphosphogluconate aldolase / (4S)-4-hydroxy-2-oxoglutarate aldolase: eda1 (AACT_0288), eda2 (AACT_1907).

[Phosphate acetyltransferase-acetate kinase pathway, acetyl-CoA => acetate (module M00579, complete in this genome)]
1) Acetyl-CoA <=> Acetyl phosphate. Acetyl-CoA + Orthophosphate <=> CoA + Acetyl phosphate (R00230, EC 2.3.1.8). Catalysed by phosphate acetyltransferase: pta (AACT_0745).
2) Acetyl phosphate <=> Acetate. ATP + Acetate <=> ADP + Acetyl phosphate (R00315, EC 2.7.2.1). Catalysed by acetate kinase: ackA1 (AACT_0744), ackA2 (AACT_0746).

[Reductive pentose phosphate cycle (Calvin cycle) (module M00165, partly present)]
1) CO2 + D-Ribulose 1,5-bisphosphate <=> 3-Phospho-D-glycerate. Reaction R00024. No gene is listed for this step.
2) 3-Phospho-D-glycerate <=> 3-Phospho-D-glyceroyl phosphate. ATP + 3-Phospho-D-glycerate <=> ADP + 3-Phospho-D-glyceroyl phosphate (R01512, EC 2.7.2.3). Catalysed by phosphoglycerate kinase: pgk (AACT_2728).
3) 3-Phospho-D-glyceroyl phosphate <=> D-Glyceraldehyde 3-phosphate. D-Glyceraldehyde 3-phosphate + Orthophosphate + NAD+ <=> 3-Phospho-D-glyceroyl phosphate + NADH + H+ (R01061, EC 1.2.1.12). Catalysed by glyceraldehyde 3-phosphate dehydrogenase (phosphorylating): AACT_0163, gapA (AACT_2729).
4) D-Glyceraldehyde 3-phosphate <=> Glycerone phosphate (R01015, EC 5.3.1.1). Catalysed by triosephosphate isomerase (TIM): tpiA (AACT_2727).
5) D-Glyceraldehyde 3-phosphate + Glycerone phosphate <=> D-Fructose 1,6-bisphosphate. D-Fructose 1,6-bisphosphate <=> Glycerone phosphate + D-Glyceraldehyde 3-phosphate (R01068, EC 4.1.2.13). Catalysed by fructose-bisphosphate aldolase, class II: fbaA (AACT_0579).
6) D-Fructose 1,6-bisphosphate <=> D-Fructose 6-phosphate. D-Fructose 1,6-bisphosphate + H2O <=> D-Fructose 6-phosphate + Orthophosphate (R00762, EC 3.1.3.11). Catalysed by fructose-1,6-bisphosphatase I: fbp (AACT_1531).
7) D-Fructose 6-phosphate + D-Glyceraldehyde 3-phosphate <=> D-Erythrose 4-phosphate + D-Xylulose 5-phosphate. Reaction R01067 (tkt), as in step 1 of module M00007.
8) D-Erythrose 4-phosphate + Glycerone phosphate <=> Sedoheptulose 1,7-bisphosphate. Sedoheptulose 1,7-bisphosphate <=> Glycerone phosphate + D-Erythrose 4-phosphate (R01829, EC 4.1.2.13). Catalysed by fructose-bisphosphate aldolase, class II: fbaA.
9) From the product of step 7: D-Erythrose 4-phosphate + D-Fructose 6-phosphate <=> Sedoheptulose 7-phosphate + D-Glyceraldehyde 3-phosphate. Reaction R08575 (tal), as in step 2 of module M00007.
10) From the product of step 8: Sedoheptulose 1,7-bisphosphate <=> Sedoheptulose 7-phosphate. Reaction R01845. No gene is listed for this step.
11) Sedoheptulose 7-phosphate + D-Glyceraldehyde 3-phosphate <=> D-Ribose 5-phosphate + D-Xylulose 5-phosphate. Reaction R01641 (tkt), as in step 3 of module M00007.
12) D-Ribose 5-phosphate <=> D-Ribulose 5-phosphate. Reaction R01056 (rpiB), as in step 5 of module M00007.
13) From the product of step 11: D-Xylulose 5-phosphate <=> D-Ribulose 5-phosphate. Reaction R01529 (rpe), as in step 4 of module M00007.
14) D-Ribulose 5-phosphate <=> D-Ribulose 1,5-bisphosphate. Reaction R01523. No gene is listed for this step.

[Pentose phosphate pathway (Pentose phosphate cycle) (module M00004, partly present)]
1) beta-D-Glucose 6-phosphate <=> D-Glucono-1,5-lactone 6-phosphate. Reaction R02736 (zwf), as in step 1 of module M00008. Alternatively: beta-D-Glucose 6-phosphate + NAD+ <=> D-Glucono-1,5-lactone 6-phosphate + NADH + H+ (R10907, EC 1.1.1.363). Catalysed by glucose-6-phosphate 1-dehydrogenase: zwf.
2) D-Glucono-1,5-lactone 6-phosphate <=> 6-Phospho-D-gluconate. Reaction R02035 (pgl1, pgl2), as in step 2 of module M00008.
3) 6-Phospho-D-gluconate <=> D-Ribulose 5-phosphate. Reaction R01528 or R10221. No gene is listed for this step.
4) D-Ribulose 5-phosphate <=> D-Xylulose 5-phosphate. Reaction R01529 (rpe), as in step 4 of module M00007.
5) From the product of step 3: D-Ribulose 5-phosphate <=> D-Ribose 5-phosphate. Reaction R01056 (rpiB), as in step 5 of module M00007.
6) D-Ribose 5-phosphate + D-Xylulose 5-phosphate <=> Sedoheptulose 7-phosphate + D-Glyceraldehyde 3-phosphate. Reaction R01641 (tkt), as in step 3 of module M00007.
7) Sedoheptulose 7-phosphate + D-Glyceraldehyde 3-phosphate <=> D-Erythrose 4-phosphate + D-Fructose 6-phosphate. Reaction R08575 (tal), as in step 2 of module M00007.
8) D-Erythrose 4-phosphate + D-Xylulose 5-phosphate <=> D-Fructose 6-phosphate + D-Glyceraldehyde 3-phosphate. Reaction R01067 (tkt), as in step 1 of module M00007.
9) D-Fructose 6-phosphate <=> alpha-D-Glucose 6-phosphate. alpha-D-Glucose 6-phosphate <=> D-Fructose 6-phosphate (R13199, EC 5.3.1.9). Catalysed by glucose-6-phosphate isomerase: pgiB (AACT_0287), pgi (AACT_1088).
10) alpha-D-Glucose 6-phosphate <=> beta-D-Glucose 6-phosphate (R02739, EC 5.3.1.9). Catalysed by glucose-6-phosphate isomerase: pgiB, pgi.

[Reductive citrate cycle (Arnon-Buchanan cycle) (module M00173, partly present)]
1) Acetyl-CoA <=> Pyruvate. 2 Reduced ferredoxin + Acetyl-CoA + CO2 + 2 H+ <=> 2 Oxidized ferredoxin + Pyruvate + CoA (R01196, EC 1.2.7.1, 1.2.7.11). Catalysed by pyruvate ferredoxin oxidoreductase alpha subunit: porA (AACT_0235); pyruvate ferredoxin oxidoreductase beta subunit: porB (AACT_0234); pyruvate ferredoxin oxidoreductase delta subunit: porD (AACT_0236); pyruvate ferredoxin oxidoreductase gamma subunit: porG (AACT_0237); 2-oxoglutarate/2-oxoacid ferredoxin oxidoreductase subunit alpha: oorA (AACT_1118); 2-oxoglutarate/2-oxoacid ferredoxin oxidoreductase subunit beta: oorB (AACT_1117). Alternatively: Pyruvate + CoA + Oxidized flavodoxin <=> Acetyl-CoA + CO2 + Reduced flavodoxin (R10866, EC 1.2.8.1). Catalysed by pyruvate synthase (flavodoxin) subunit A: porA; pyruvate synthase (flavodoxin) subunit B: porB; pyruvate synthase (flavodoxin) subunit C: porG; pyruvate synthase (flavodoxin) subunit D: porD.
2) Pyruvate <=> Phosphoenolpyruvate. Reaction R00199 or R00206. No gene is listed for this step.
3) Phosphoenolpyruvate <=> Oxaloacetate. Reaction R00345. No gene is listed for this step.
* Alternative to steps 2-3: Pyruvate <=> Oxaloacetate. ATP + Pyruvate + HCO3- <=> ADP + Orthophosphate + Oxaloacetate (R00344, EC 6.4.1.1). Catalysed by pyruvate carboxylase subunit A: pycA (AACT_0868); pyruvate carboxylase subunit B: oadA1 (AACT_0364), oadA2 (AACT_1525).
4) Oxaloacetate <=> (S)-Malate. (S)-Malate + NAD+ <=> Oxaloacetate + NADH + H+ (R00342, EC 1.1.1.37). Catalysed by malate dehydrogenase: mdh (AACT_1905).
5) (S)-Malate <=> Fumarate. (S)-Malate <=> Fumarate + H2O (R01082, EC 4.2.1.2). Catalysed by fumarate hydratase, class I: fumA (AACT_2437).
6) Fumarate <=> Succinate. Quinone + Succinate <=> Hydroquinone + Fumarate (R02164, EC 1.3.5.1). Catalysed by succinate dehydrogenase flavoprotein subunit: frdA (AACT_0495); succinate dehydrogenase flavoprotein subunit: sdhA (AACT_0125); succinate dehydrogenase iron-sulfur subunit: frdB (AACT_0494); succinate dehydrogenase subunit C: frdC (AACT_0496).
7) Succinate <=> Succinyl-CoA. Reaction R00405. No gene is listed for this step.
8) Succinyl-CoA <=> 2-Oxoglutarate. 2 Reduced ferredoxin + Succinyl-CoA + CO2 + 2 H+ <=> 2 Oxidized ferredoxin + 2-Oxoglutarate + CoA (R01197, EC 1.2.7.11, 1.2.7.3). Catalysed by 2-oxoglutarate/2-oxoacid ferredoxin oxidoreductase subunit alpha: oorA; 2-oxoglutarate/2-oxoacid ferredoxin oxidoreductase subunit beta: oorB; 2-oxoglutarate ferredoxin oxidoreductase subunit delta: oorD (AACT_1119); 2-oxoglutarate ferredoxin oxidoreductase subunit gamma: oorC (AACT_1116).
9) 2-Oxoglutarate <=> Isocitrate. Isocitrate + NADP+ <=> 2-Oxoglutarate + CO2 + NADPH + H+ (R00267, EC 1.1.1.42). Catalysed by isocitrate dehydrogenase: icd (AACT_1417).
10) Isocitrate <=> cis-Aconitate. Isocitrate <=> cis-Aconitate + H2O (R01900, EC 4.2.1.3). Catalysed by aconitate hydratase 2 / 2-methylisocitrate dehydratase: acnB (AACT_1921); aconitate hydratase A / 2-methylisocitrate dehydratase: acnA (AACT_1310).
11) cis-Aconitate <=> Citrate. Citrate <=> cis-Aconitate + H2O (R01325, EC 4.2.1.3). Catalysed by aconitate hydratase 2 / 2-methylisocitrate dehydratase: acnB; aconitate hydratase A / 2-methylisocitrate dehydratase: acnA.
12) Citrate <=> (3S)-Citryl-CoA. Reaction R01322. No gene is listed for this step.
13) (3S)-Citryl-CoA <=> Oxaloacetate + Acetyl-CoA. Reaction R00354. No gene is listed for this step.

[Methylaspartate cycle (module M00740, partly present)]
1) Oxaloacetate + Acetyl-CoA <=> Citrate. Citrate + CoA <=> Acetyl-CoA + H2O + Oxaloacetate (R00351, EC 2.3.3.1, 2.3.3.5). Catalysed by citrate synthase: gltA (AACT_0505); 2-methylcitrate synthase: prpC (AACT_0473).
2) Citrate <=> cis-Aconitate. Reaction R01325 (acnB, acnA), as in step 11 of module M00173.
3) cis-Aconitate <=> Isocitrate. Reaction R01900 (acnB, acnA), as in step 10 of module M00173.
4) Isocitrate <=> Oxalosuccinate. Isocitrate + NADP+ <=> Oxalosuccinate + NADPH + H+ (R01899, EC 1.1.1.42). Catalysed by isocitrate dehydrogenase: icd.
5) Oxalosuccinate <=> 2-Oxoglutarate. Oxalosuccinate <=> 2-Oxoglutarate + CO2 (R00268, EC 1.1.1.42). Catalysed by isocitrate dehydrogenase: icd.
6) 2-Oxoglutarate <=> L-Glutamate. L-Glutamate + NADP+ + H2O <=> 2-Oxoglutarate + Ammonia + NADPH + H+ (R00248, EC 1.4.1.13, 1.4.1.4). Catalysed by glutamate dehydrogenase (NADP+): gdhA (AACT_0464); glutamate synthase (NADPH) large chain: gltB (AACT_2380); glutamate synthase (NADPH) small chain: AACT_0078, gltD (AACT_2379).
7) L-Glutamate <=> L-threo-3-Methylaspartate. L-threo-3-Methylaspartate <=> L-Glutamate (R00262, EC 5.4.99.1). Catalysed by methylaspartate mutase sigma subunit: gmuS (AACT_1415); methylaspartate mutase epsilon subunit: gmuE (AACT_1414).
8) L-threo-3-Methylaspartate <=> Mesaconate. Reaction R03696. No gene is listed for this step.
9) Mesaconate <=> 2-Methylfumaryl-CoA. Reaction R10904. No gene is listed for this step.
10) 2-Methylfumaryl-CoA <=> L-erythro-3-Methylmalyl-CoA. L-erythro-3-Methylmalyl-CoA <=> 2-Methylfumaryl-CoA + H2O (R05076, EC 4.2.1.148). Catalysed by 2-methylfumaryl-CoA hydratase: AACT_2435.
11) L-erythro-3-Methylmalyl-CoA <=> Glyoxylate. Reaction R00934. No gene is listed for this step.
12) Glyoxylate + Acetyl-CoA <=> L-Malyl-CoA. Reaction R00473. No gene is listed for this step.
13) L-Malyl-CoA <=> (S)-Malate. Reaction R10612. No gene is listed for this step.
14) (S)-Malate <=> Oxaloacetate. Reaction R00342 (mdh), as in step 4 of module M00173.

[Methylcitrate cycle (module M00982, partly present)]
1) Oxaloacetate + Propanoyl-CoA <=> 2-Methylcitrate. 2-Methylcitrate + CoA <=> Propanoyl-CoA + Oxaloacetate + H2O (R00931, EC 2.3.3.5). Catalysed by 2-methylcitrate synthase: prpC.
2) 2-Methylcitrate <=> 2-Methyl-trans-aconitate. 2-Methylcitrate <=> 2-Methyl-trans-aconitate + H2O (R11263, EC 4.2.1.117). Catalysed by 2-methylcitrate dehydratase (2-methyl-trans-aconitate forming): acnD (AACT_0472).
3) 2-Methyl-trans-aconitate <=> (Z)-But-2-ene-1,2,3-tricarboxylate (R11264, EC 5.3.3.-). Catalysed by 2-methylaconitate isomerase: prpF (AACT_0471).
4) (Z)-But-2-ene-1,2,3-tricarboxylate <=> (2S,3R)-3-Hydroxybutane-1,2,3-tricarboxylate. (2S,3R)-3-Hydroxybutane-1,2,3-tricarboxylate <=> (Z)-But-2-ene-1,2,3-tricarboxylate + H2O (R04425, EC 4.2.1.99). Catalysed by aconitate hydratase 2 / 2-methylisocitrate dehydratase: acnB; aconitate hydratase A / 2-methylisocitrate dehydratase: acnA.
5) (2S,3R)-3-Hydroxybutane-1,2,3-tricarboxylate <=> Succinate. (2S,3R)-3-Hydroxybutane-1,2,3-tricarboxylate <=> Pyruvate + Succinate (R00409, EC 4.1.3.30). Catalysed by methylisocitrate lyase: prpB (AACT_0474).
6) Succinate <=> Fumarate. Reaction R02164 (frdA, sdhA, frdB, frdC), as in step 6 of module M00173.
7) Fumarate <=> (S)-Malate. Reaction R01082 (fumA), as in step 5 of module M00173.
8) (S)-Malate <=> Oxaloacetate. Reaction R00342 (mdh), as in step 4 of module M00173. Alternatively: (S)-Malate + Quinone <=> Oxaloacetate + Hydroquinone (R00361, EC 1.1.5.4). Catalysed by malate dehydrogenase (quinone): mqo (AACT_0768).

[Assimilatory sulfate reduction, sulfate => H2S (module M00176, partly present)]
1) Sulfate <=> Adenylyl sulfate. ATP + Sulfate <=> Diphosphate + Adenylyl sulfate (R00529, EC 2.7.7.4). Catalysed by sulfate adenylyltransferase subunit 1: cysN (AACT_2993); sulfate adenylyltransferase subunit 2: cysD (AACT_2991).
2) Adenylyl sulfate <=> 3'-Phosphoadenylyl sulfate. Reaction R00509. No gene is listed for this step.
3) 3'-Phosphoadenylyl sulfate <=> Sulfite. Thioredoxin + 3'-Phosphoadenylyl sulfate <=> Thioredoxin disulfide + Sulfite + Adenosine 3',5'-bisphosphate (R02021, EC 1.8.4.8). Catalysed by phosphoadenosine phosphosulfate reductase: cysH (AACT_2990).
4) Sulfite <=> Hydrogen sulfide. Hydrogen sulfide + 6 Oxidized ferredoxin + 3 H2O <=> Sulfite + 6 Reduced ferredoxin + 6 H+ (R00859, EC 1.8.7.1). Catalysed by sulfite reductase (ferredoxin): nirA (AACT_2603).

[Further reactions]
* Acetyl-CoA <=> Malonyl-CoA. ATP + Acetyl-CoA + HCO3- <=> ADP + Orthophosphate + Malonyl-CoA (R00742, EC 6.4.1.2). Catalysed by acetyl-CoA carboxylase, biotin carboxylase subunit: accC (AACT_0116); acetyl-CoA carboxylase carboxyl transferase subunit alpha: accA (AACT_2664); acetyl-CoA carboxylase carboxyl transferase subunit beta: accD (AACT_0714); acetyl-CoA carboxylase biotin carboxyl carrier protein: accB (AACT_0115).
* 3-Hydroxypropionyl-CoA <=> Propenoyl-CoA. 3-Hydroxypropionyl-CoA <=> Propenoyl-CoA + H2O (R03045, EC 4.2.1.17). Catalysed by 3-hydroxyacyl-CoA dehydrogenase / enoyl-CoA hydratase / 3-hydroxybutyryl-CoA epimerase: fadJ (AACT_1928).
* Propenoyl-CoA <=> Propanoyl-CoA. Propanoyl-CoA + NADP+ <=> Propenoyl-CoA + NADPH + H+ (R00919, EC 1.3.1.-). Catalysed by acrylyl-CoA reductase (NADPH): AACT_0081.
* Crotonoyl-CoA <=> (S)-3-Hydroxybutanoyl-CoA. (S)-3-Hydroxybutanoyl-CoA <=> Crotonoyl-CoA + H2O (R03026, EC 4.2.1.17). Catalysed by 3-hydroxyacyl-CoA dehydrogenase / enoyl-CoA hydratase / 3-hydroxybutyryl-CoA epimerase: fadJ.
* (S)-3-Hydroxybutanoyl-CoA <=> Acetoacetyl-CoA. (S)-3-Hydroxybutanoyl-CoA + NAD+ <=> Acetoacetyl-CoA + NADH + H+ (R01975, EC 1.1.1.35). Catalysed by 3-hydroxyacyl-CoA dehydrogenase / enoyl-CoA hydratase / 3-hydroxybutyryl-CoA epimerase: fadJ.
* Acetoacetyl-CoA <=> Acetyl-CoA. 2 Acetyl-CoA <=> CoA + Acetoacetyl-CoA (R00238, EC 2.3.1.16, 2.3.1.9). Catalysed by acetyl-CoA C-acetyltransferase: AACT_0105; acetyl-CoA acyltransferase: fadI (AACT_1927).
* 2-Hydroxymuconate <=> gamma-Oxalocrotonate (R03966, EC 5.3.2.6). Catalysed by 4-oxalocrotonate tautomerase: AACT_1124.
* 4-Hydroxy-2-oxopentanoate <=> Pyruvate + Acetaldehyde. Acetaldehyde + Pyruvate <=> 4-Hydroxy-2-oxopentanoate (R00750, EC 4.1.3.39). Catalysed by 4-hydroxy 2-oxovalerate aldolase: AACT_1972.
* 2-Hydroxy-5-methyl-cis,cis-muconate <=> 2-Oxo-5-methyl-cis-muconate (R05389, EC 5.3.2.6). Catalysed by 4-oxalocrotonate tautomerase: AACT_1124.
* (R)-3-Hydroxybutanoyl-CoA <=> Crotonoyl-CoA. (R)-3-Hydroxybutanoyl-CoA <=> Crotonoyl-CoA + H2O (R03027, EC 4.2.1.55). Catalysed by 3-hydroxybutyryl-CoA dehydratase: AACT_0093.
* (S)-2-Hydroxyglutarate <=> 2-Oxoglutarate. (S)-2-Hydroxyglutarate + Quinone <=> 2-Oxoglutarate + Hydroquinone (R12217, EC 1.1.5.13). Catalysed by (S)-2-hydroxyglutarate dehydrogenase: AACT_2093.
* L-Lysine <=> D-Lysine (R00460, EC 5.1.1.10). Catalysed by amino-acid racemase: AACT_1731.
* Glycine <=> L-Serine. 5,10-Methylenetetrahydrofolate + Glycine + H2O <=> Tetrahydrofolate + L-Serine (R00945, EC 2.1.2.1). Catalysed by glycine hydroxymethyltransferase: glyA (AACT_0928).
* D-Glycerate <=> 2-Phospho-D-glycerate. D-Glycerate + ATP <=> 2-Phospho-D-glycerate + ADP (R08572, EC 2.7.1.165). Catalysed by glycerate 2-kinase: gckA (AACT_2326).
* 2-Phospho-D-glycerate <=> Phosphoenolpyruvate. 2-Phospho-D-glycerate <=> Phosphoenolpyruvate + H2O (R00658, EC 4.2.1.11). Catalysed by enolase 1/2/3: eno (AACT_2839).
* 5-Carboxy-2-pentenoyl-CoA <=> (3S)-3-Hydroxyadipyl-CoA. 5-Carboxy-2-pentenoyl-CoA + H2O <=> (3S)-3-Hydroxyadipyl-CoA (R06942, EC 4.2.1.17). Catalysed by 3-hydroxyacyl-CoA dehydrogenase / enoyl-CoA hydratase / 3-hydroxybutyryl-CoA epimerase: fadJ.
* (3S)-3-Hydroxyadipyl-CoA <=> 3-Oxoadipyl-CoA. (3S)-3-Hydroxyadipyl-CoA + NAD+ <=> 3-Oxoadipyl-CoA + NADH + H+ (R06941, EC 1.1.1.157, 1.1.1.35). Catalysed by 3-hydroxybutyryl-CoA dehydrogenase: AACT_0100; 3-hydroxyacyl-CoA dehydrogenase / enoyl-CoA hydratase / 3-hydroxybutyryl-CoA epimerase: fadJ.
* 3-Oxoadipyl-CoA <=> Succinyl-CoA. Succinyl-CoA + Acetyl-CoA <=> CoA + 3-Oxoadipyl-CoA (R00829, EC 2.3.1.16). Catalysed by acetyl-CoA acyltransferase: fadI.
* Acetate <=> Acetyl-CoA. ATP + Acetate + CoA <=> AMP + Diphosphate + Acetyl-CoA (R00235, EC 6.2.1.1). Catalysed by acetyl-CoA synthetase: AACT_2434.
